FNED7-bin-5 (celawson87/reverseEcology): Ubiquinone and other terpenoid-quinone biosynthesis
Organism: an organism or community that the file does not name
6 reactions and 8 genes.
The model file names no subsystems; reactions are grouped by the subsystem or pathway that their identifiers have in BiGG, VMH, KEGG or MetaCyc, so a group may be only a fragment of its pathway.

reaction | equation | compartment | EC | gene rule | PMID
L-Tyrosine:2-oxoglutarate aminotransferase | 2-Oxoglutarate + L-Tyrosine ⇌ L-Glutamate + p-hydroxyphenylpyruvate | cytosol | 2.6.1.1, 2.6.1.5, 2.6.1.57 | FNED7-bin-5_CDS_2172 or FNED7-bin-5_CDS_2199 | -
Chorismate hydroxymutase | Chorismate ⇌ Isochorismate | cytosol | 5.4.4.2, 5.4.99.6 | (FNED7-bin-5_CDS_1727 or FNED7-bin-5_CDS_2158) or (FNED7-bin-5_CDS_2158 or FNED7-bin-5_CDS_1727) or (FNED7-bin-5_CDS_2158 or FNED7-bin-5_CDS_1727) | -
2 succinyl 5 enolpyruvyl 6 hydroxy 3 cyclohexene 1 carboxylate synthase | 2-Oxoglutarate + H+ + Isochorismate → CO2 + 2-Succinyl-5-enolpyruvyl-6-hydroxy-3-cyclohexene-1-carboxylate | cytosol | 2.2.1.9 | FNED7-bin-5_CDS_1728 | -
1R 6R 6 hydroxy 2 succinylcyclohexa 2 4 diene 1 carboxylate hydrolyase 2 succinylbenzoate forming | SHCHC → H2O + Succinylbenzoate | cytosol | 4.2.1.113 | FNED7-bin-5_CDS_1729 | -
O-Succinylbenzoate:CoA ligase (AMP-forming) | ATP + CoA + Succinylbenzoate → PPi + AMP + H+ + Succinylbenzoyl-CoA | cytosol | 6.2.1.26 | FNED7-bin-5_CDS_1731 | -
4 2 carboxyphenyl 4 oxobutanoyl CoA dehydratase cyclizing | H+ + Succinylbenzoyl-CoA → H2O + 1,4-Dihydroxy-2-naphthoyl-CoA | cytosol | 4.1.3.36 | FNED7-bin-5_CDS_1730 | -